Pathway: Nucleotide metabolism - Hydrogenophaga sp. SL48
KEGG pathway hyx01232
Organism: Hydrogenophaga sp. SL48 (Prokaryotes > Bacteria > Betaproteobacteria > Hydrogenophaga)
Projected from a reference pathway through KEGG orthologs, so not all of it need apply to this organism.
Only part of this genome's gene assignments is listed here.
Class: Pathway map

Reactions
- Xanthosine 5'-phosphate => GMP. ATP + Xanthosine 5'-phosphate + Ammonia <=> AMP + Diphosphate + GMP (R01230, EC 6.3.5.2). Catalysed by GMP synthase (glutamine-hydrolysing): guaA (IM738_08265).
- Xanthosine 5'-phosphate => GMP. ATP + Xanthosine 5'-phosphate + L-Glutamine + H2O <=> AMP + Diphosphate + GMP + L-Glutamate (R01231, EC 6.3.5.2). Catalysed by GMP synthase (glutamine-hydrolysing): guaA.
- Adenine <=> AMP. AMP + Diphosphate <=> Adenine + 5-Phospho-alpha-D-ribose 1-diphosphate (R00190, EC 2.4.2.7). Catalysed by adenine phosphoribosyltransferase: IM738_20770.
- dTTP => dTMP. dTTP + H2O <=> dTMP + Diphosphate (R11323, EC 3.6.1.-). Catalysed by nucleoside triphosphate pyrophosphatase: maf (IM738_08750).
- UTP => UMP. UTP + H2O <=> UMP + Diphosphate (R00662, EC 3.6.1.-). Catalysed by nucleoside triphosphate pyrophosphatase: maf.
- CTP => CMP. CTP + H2O <=> CMP + Diphosphate (R00515, EC 3.6.1.-). Catalysed by nucleoside triphosphate pyrophosphatase: maf.
